Gut microbiome atlas model msp_0551: Primary bile acid biosynthesis
Organism: [Eubacterium] sp. CAG:192 (metagenomic species pangenome msp_0551)
8 reactions.
The model file names no subsystems; reactions are grouped by the subsystem or pathway that their identifiers have in BiGG, VMH, KEGG or MetaCyc, so a group may be only a fragment of its pathway.

- H2O + Taurocholate ⇌ Taurine + Cholate in the cytosol. Taurocholate amidohydrolase (EC 3.5.1.24), no gene assigned.
- H2O + Taurochenodeoxycholate ⇌ Taurine + Chenodiol in the cytosol. chenodeoxycholoyltaurine amidohydrolase (EC 3.5.1.24, 3.5.1.74), no gene assigned.
- H2O + Glycochenodeoxycholate ⇌ Glycine + Chenodiol in the cytosol. Glycochenodeoxycholate amidohydrolase (EC 3.5.1.24), no gene assigned.
- H2O + Glycocholate ⇌ Glycine + Cholate in the cytosol. Glycocholate amidohydrolase (EC 3.5.1.24), no gene assigned.
- NADH + H+ + 7alpha-Hydroxy-5beta-cholestan-3-one → NAD + 5beta-Cholestane-3alpha,7alpha-diol in the cytosol. 3alpha,7alpha-Dihydroxy-5beta-cholestane:NAD+ oxidoreductase (EC 1.1.1.50, 1.1.1.53), no gene assigned.
- NADPH + H+ + 7alpha-Hydroxy-5beta-cholestan-3-one → NADP + 5beta-Cholestane-3alpha,7alpha-diol in the cytosol. 3alpha,7alpha-Dihydroxy-5beta-cholestane:NADP+ oxidoreductase (EC 1.1.1.50, 1.1.1.53), no gene assigned.
- NADH + H+ + 7alpha,12alpha-Dihydroxy-5beta-cholestan-3-one → NAD + 3alpha,7alpha,12alpha-Trihydroxycoprostane in the cytosol. 3alpha,7alpha,12alpha-Trihydroxy-5beta-cholestane:NAD+ (EC 1.1.1.50, 1.1.1.53), no gene assigned.
- NADPH + H+ + 7alpha,12alpha-Dihydroxy-5beta-cholestan-3-one → NADP + 3alpha,7alpha,12alpha-Trihydroxycoprostane in the cytosol. 3alpha,7alpha,12alpha-Trihydroxy-5beta-cholestane:NADP+ (EC 1.1.1.50, 1.1.1.53), no gene assigned.